Generated by homology with MetaCyc database (JunGeng/Microbiota-D3): urea cycle
Organism: Bifidobacterium adolescentis ATCC 15703
3 reactions and 3 genes.

1. L-ornithine carbamoyltransferase;ornithine carbamoyltransferase, catabolic (ORNCARBAMTRANSFER-RXN), EC 2.1.3.3
   carbamoyl phosphate + L-ornithine <-> L-citrulline + H+ + phosphate  (system)
   Genes: argF
   Rhea 19516; KEGG R01398

2. arginosuccinate synthetase;argininosuccinate synthase (ARGSUCCINSYN-RXN), EC 6.3.4.5
   ATP + L-aspartate + L-citrulline -> AMP + L-arginino-succinate + diphosphate + H+  (system)
   Genes: WP_021913342.1
   Rhea 10932; KEGG R01954

3. argininosuccinate lyase;argininosuccinase (ARGSUCCINLYA-RXN), EC 4.3.2.1
   L-arginino-succinate <-> L-arginine + fumarate  (system)
   Genes: argH
   Rhea 24023; KEGG R01086

Genes: WP_021913342.1, argH, argF